model_r7 (LabFisUFV/lista-GEM): Histidine metabolism
Organism: an organism or community that the file does not name
20 reactions and 15 genes.
The model file names no subsystems; reactions are grouped by the subsystem or pathway that their identifiers have in BiGG, VMH, KEGG or MetaCyc, so a group may be only a fragment of its pathway.

- 3-aminopropanal + H2O + NAD => beta-alanine + 2 H+ + NADH in the cytoplasm. aldehyde dehydrogenase (3-aminopropanal, NAD) (EC 1.2.1.3), encoded by ODQ69191.1 or ODQ69510.1 or ODQ70419.1 or ODQ70788.1 or ODQ72007.1 or ODQ73381.1 or ODQ75322.1. Included by getModelFromHomology
- acetaldehyde + H2O + NADP(+) => acetate + 2 H+ + NADPH in the cytoplasm. aldehyde dehydrogenase (acetaldehyde, NADP) (EC 1.2.1.4), encoded by ODQ69191.1 or ODQ69510.1 or ODQ70419.1 or ODQ72007.1 or ODQ73381.1 or ODQ75322.1. Included by getModelFromHomology
- acetaldehyde + H2O + NAD => acetate + 2 H+ + NADH in the mitochondrion. aldehyde dehydrogenase (acetylaldehyde, NAD) (EC 1.2.1.5), encoded by ODQ69191.1 or ODQ69510.1 or ODQ70419.1 or ODQ71777.1 or ODQ72007.1 or ODQ73381.1 or ODQ75322.1. Included by getModelFromHomology
- acetaldehyde + H2O + NADP(+) => acetate + 2 H+ + NADPH in the mitochondrion. aldehyde dehydrogenase (acetylaldehyde, NADP) (EC 1.2.1.5), encoded by ODQ69191.1 or ODQ69510.1 or ODQ70419.1 or ODQ71777.1 or ODQ72007.1 or ODQ73381.1 or ODQ75322.1. Included by getModelFromHomology
- H2O + indol-3-ylacetaldehyde + NAD => 2 H+ + indole-3-acetate + NADH in the mitochondrion. aldehyde dehydrogenase (indole-3-acetaldehyde, NAD) (EC 1.2.1.5), encoded by ODQ69191.1 or ODQ69510.1 or ODQ70419.1 or ODQ71777.1 or ODQ72007.1 or ODQ73381.1 or ODQ75322.1. Included by getModelFromHomology
- H2O + indol-3-ylacetaldehyde + NADP(+) => 2 H+ + indole-3-acetate + NADPH in the cytoplasm. aldehyde dehydrogenase (indole-3-acetaldehyde, NADP) (EC 1.2.1.4), encoded by ODQ69191.1 or ODQ69510.1 or ODQ70419.1 or ODQ72007.1 or ODQ73381.1 or ODQ75322.1. Included by getModelFromHomology
- H2O + indol-3-ylacetaldehyde + NADP(+) => 2 H+ + indole-3-acetate + NADPH in the mitochondrion. aldehyde dehydrogenase (indole-3-acetaldehyde, NADP) (EC 1.2.1.5), encoded by ODQ69191.1 or ODQ69510.1 or ODQ70419.1 or ODQ71777.1 or ODQ72007.1 or ODQ73381.1 or ODQ75322.1. Included by getModelFromHomology
- H2O + NAD + phenylacetaldehyde => 2 H+ + NADH + phenylacetic acid in the cytoplasm. aldehyde dehydrogenase (phenylacetaldehyde, NAD) (EC 1.2.1.3), encoded by ODQ69191.1 or ODQ69510.1 or ODQ70419.1 or ODQ72007.1 or ODQ73381.1 or ODQ75322.1. Included by getModelFromHomology
- 4-aminobutanal + H2O + NAD => gamma-aminobutyrate + 2 H+ + NADH in the mitochondrion. Aminobutyraldehyde dehydrogenase (EC 1.2.1.5), encoded by ODQ69191.1 or ODQ69510.1 or ODQ70419.1 or ODQ71777.1 or ODQ72007.1 or ODQ73381.1 or ODQ75322.1. Included by getModelFromHomology
- ATP + PRPP => 5-phosphoribosyl-ATP + diphosphate in the cytoplasm. ATP phosphoribosyltransferase (EC 2.4.2.17), encoded by ODQ73003.1. Included by getModelFromHomology
- 5-phosphoribosyl-ATP + H2O => 1-(5-phosphoribosyl)-5'-AMP + diphosphate + H+ in the cytoplasm. phosphoribosyl-ATP pyrophosphatase (EC 1.1.1.23, 3.5.4.19, 3.6.1.31), encoded by ODQ72100.1. Included by getModelFromHomology
- 1-(5-phosphoribosyl)-5'-AMP + H2O => 1-(5-phospho-D-ribosyl)-5-[(5-phospho-D-ribosylamino)methylideneamino]imidazole-4-carboxamide in the cytoplasm. phosphoribosyl-AMP cyclohydrolase (EC 1.1.1.23, 3.5.4.19, 3.6.1.31), encoded by ODQ72100.1. Included by getModelFromHomology
- 1-(5-phospho-D-ribosyl)-5-[(5-phospho-D-ribosylamino)methylideneamino]imidazole-4-carboxamide => 5-[(5-phospho-1-deoxy-D-ribulos-1-ylamino)methylideneamino]-1-(5-phospho-D-ribosyl)imidazole-4-carboxamide in the cytoplasm. 1-(5-phosphoribosyl)-5-[(5-phosphoribosylamino)methylideneamino)imidazole-4-carboxamide isomerase (EC 5.3.1.16), encoded by ODQ74157.1. Included by getModelFromHomology
- 5-[(5-phospho-1-deoxy-D-ribulos-1-ylamino)methylideneamino]-1-(5-phospho-D-ribosyl)imidazole-4-carboxamide + L-glutamine => AICAR + D-erythro-1-(imidazol-4-yl)glycerol 3-phosphate + H+ + L-glutamate in the cytoplasm. Imidazole-glycerol-3-phosphate synthase (EC 2.4.2.-, 4.1.3.-), encoded by ODQ74190.1. Included by getModelFromHomology
- D-erythro-1-(imidazol-4-yl)glycerol 3-phosphate => 3-(imidazol-4-yl)-2-oxopropyl dihydrogen phosphate + H2O in the cytoplasm. imidazoleglycerol-phosphate dehydratase (EC 4.2.1.19), encoded by ODQ75453.1. Included by getModelFromHomology
- 3-(imidazol-4-yl)-2-oxopropyl dihydrogen phosphate + L-glutamate => 2-oxoglutarate + L-histidinol phosphate in the cytoplasm. histidinol-phosphate transaminase (EC 2.6.1.9), encoded by ODQ76348.1. Included by getModelFromHomology
- H2O + L-histidinol phosphate => L-histidinol + phosphate in the cytoplasm. histidinol-phosphatase (EC 3.1.3.15), encoded by ODQ76663.1. Included by getModelFromHomology
- H2O + L-histidinol + 2 NAD => 3 H+ + L-histidine + 2 NADH in the cytoplasm. histidinol dehydrogenase (EC 1.1.1.23, 3.5.4.19, 3.6.1.31), encoded by ODQ72100.1. Included by getModelFromHomology
- acetaldehyde + H2O + NAD => acetate + H+ + NADH in the cytoplasm. acetaldehyde dehydrogenase (EC 1.2.1.3), encoded by ODQ69191.1 or ODQ69510.1 or ODQ70419.1 or ODQ70788.1 or ODQ71777.1 or ODQ72007.1 or ODQ73381.1 or ODQ75322.1. Included by getModelFromHomology
- raffinose => D-fructose + melibiose in the extracellular. raffinose invertase (EC 5.3.1.16), encoded by ODQ74157.1. Included by getModelFromHomology

Genes: ODQ74157.1, ODQ69191.1, ODQ69510.1, ODQ70419.1, ODQ70788.1, ODQ72007.1, ODQ73381.1, ODQ75322.1, ODQ71777.1, ODQ73003.1, ODQ72100.1, ODQ76663.1, ODQ76348.1, ODQ74190.1, ODQ75453.1